A KEGG organism pathway
Organism: Bacillus nitratireducens (Prokaryotes > Bacteria > Bacilli > Bacillus) (part 6 of 8)
Projected from a reference pathway through KEGG orthologs, so not all of it need apply to this organism.

## Further reactions
- L-erythro-4-Hydroxyglutamate <=> L-1-Pyrroline-3-hydroxy-5-carboxylate. L-1-Pyrroline-3-hydroxy-5-carboxylate + NADP+ + 2 H2O <=> L-erythro-4-Hydroxyglutamate + NADPH + H+ (R04445, EC 1.2.1.88). Catalysed by 1-pyrroline-5-carboxylate dehydrogenase: pruA.
- L-erythro-4-Hydroxyglutamate <=> L-4-Hydroxyglutamate semialdehyde. L-erythro-4-Hydroxyglutamate + NADH + H+ <=> L-4-Hydroxyglutamate semialdehyde + NAD+ + H2O (R05051, EC 1.2.1.88). Catalysed by 1-pyrroline-5-carboxylate dehydrogenase: pruA.
- (4R)-4-Hydroxy-2-oxoglutarate <=> L-erythro-4-Hydroxyglutamate. D-Aspartate + (4R)-4-Hydroxy-2-oxoglutarate <=> Oxaloacetate + L-erythro-4-Hydroxyglutamate (R05053, EC 2.6.1.21). Catalysed by D-alanine transaminase: dat (GSN03_10835), GSN03_24870.
- Glyoxylate <=> Glycolate. Glycolate + Acceptor <=> Glyoxylate + Reduced acceptor (R00476, EC 1.1.99.14). Catalysed by glycolate dehydrogenase FAD-linked subunit: glcD; glycolate dehydrogenase iron-sulfur subunit: GSN03_06575.
- Pyridoxine <=> Pyridoxine phosphate. ATP + Pyridoxine <=> ADP + Pyridoxine phosphate (R01909, EC 2.7.1.35). Catalysed by pyridoxine kinase: pdxK (GSN03_25935).
- Glycine <=> L-2-Amino-3-oxobutanoic acid. Acetyl-CoA + Glycine <=> CoA + L-2-Amino-3-oxobutanoic acid (R00371, EC 2.3.1.29). Catalysed by glycine C-acetyltransferase: GSN03_03390.
- Ammonia <=> Hydroxylamine. Ammonia + NAD+ + H2O <=> Hydroxylamine + NADH + H+ (R00143, EC 1.7.99.1). Catalysed by hydroxylamine reductase: hcp (GSN03_16240).
- Ammonia <=> Carbamoyl phosphate. ATP + Ammonia + HCO3- <=> ADP + Carbamoyl phosphate + H2O (R00150, EC 2.7.2.2). Catalysed by carbamate kinase: arcC (GSN03_02025).
- L-Aspartate <=> D-Aspartate (R00491, EC 5.1.1.13). Catalysed by aspartate racemase: GSN03_13075.
- Acetate <=> Acetyl adenylate. ATP + Acetate <=> Diphosphate + Acetyl adenylate (R00316, EC 6.2.1.1). Catalysed by acetyl-CoA synthetase: GSN03_12380, GSN03_22085, acsA.
- Acetyl adenylate <=> Acetyl-CoA. Acetyl adenylate + CoA <=> AMP + Acetyl-CoA (R00236, EC 6.2.1.1). Catalysed by acetyl-CoA synthetase: GSN03_12380, GSN03_22085, acsA.
- Acetaldehyde <=> Acetate. Acetaldehyde + NAD+ + H2O <=> Acetate + NADH + H+ (R00710, EC 1.2.1.3). Catalysed by aldehyde dehydrogenase (NAD+): GSN03_06520, GSN03_13660, dhaS, GSN03_27000.
- Acetaldehyde <=> Phosphonoacetaldehyde. Phosphonoacetaldehyde + H2O <=> Acetaldehyde + Orthophosphate (R00747, EC 3.11.1.1). Catalysed by phosphonoacetaldehyde hydrolase: GSN03_06720.
- Pyruvate <=> (R)-Lactate. (R)-Lactate + 2 Ferricytochrome c <=> Pyruvate + 2 Ferrocytochrome c + 2 H+ (R00197, EC 1.1.2.4). Catalysed by D-lactate dehydrogenase (cytochrome): GSN03_16670.
- Pyruvate <=> Acetyl phosphate. Pyruvate + Orthophosphate + Oxygen <=> Acetyl phosphate + Hydrogen peroxide + CO2 (R00207, EC 1.2.3.3). Catalysed by pyruvate oxidase: GSN03_11665.
- Pyruvate <=> Acetyl-CoA. Acetyl-CoA + Formate <=> CoA + Pyruvate (R00212, EC 2.3.1.54). Catalysed by formate C-acetyltransferase: pflB (GSN03_02680).
- Pyruvate <=> (S)-Lactate. (S)-Lactate + NAD+ <=> Pyruvate + NADH + H+ (R00703, EC 1.1.1.27). Catalysed by L-lactate dehydrogenase: GSN03_09420, GSN03_23250.
- Pyruvate <=> L-Cysteine. L-Cysteine + H2O <=> Hydrogen sulfide + Pyruvate + Ammonia (R00782, EC 4.4.1.1, 4.4.1.13). Catalysed by cysteine-S-conjugate beta-lyase: metC; cysteine-S-conjugate beta-lyase: GSN03_23445; cystathionine gamma-lyase / homocysteine desulfhydrase: GSN03_20800.
- L-Cystine <=> Thiocysteine. L-Cystine + H2O <=> Pyruvate + Ammonia + Thiocysteine (R02408, EC 4.4.1.1, 4.4.1.13). Catalysed by cysteine-S-conjugate beta-lyase: metC; cysteine-S-conjugate beta-lyase: GSN03_23445; cystathionine gamma-lyase / homocysteine desulfhydrase: GSN03_20800.
- L-Cysteate <=> 3-Sulfopyruvate. L-Cysteate + 2-Oxoglutarate <=> 3-Sulfopyruvate + L-Glutamate (R02433, EC 2.6.1.1). Catalysed by aspartate aminotransferase: aspB.
- Pyruvate <=> D-Alanine. D-Alanine + 2-Oxoglutarate <=> Pyruvate + D-Glutamate (R01148, EC 2.6.1.21). Catalysed by D-alanine transaminase: dat, GSN03_24870.
- D-Alanine <=> D-Alanyl-D-alanine. ATP + 2 D-Alanine <=> ADP + Orthophosphate + D-Alanyl-D-alanine (R01150, EC 6.3.2.4). Catalysed by D-alanine-D-alanine ligase: GSN03_01245, ddlB (GSN03_13165).
- D-Alanine <=> O-D-Alanyl-poly(ribitol phosphate). ATP + D-Alanine + Poly(ribitol phosphate) <=> AMP + Diphosphate + O-D-Alanyl-poly(ribitol phosphate) (R02718, EC 6.1.1.13). Catalysed by D-alanine--poly(phosphoribitol) ligase subunit 1: dltA (GSN03_06970); D-alanine--poly(phosphoribitol) ligase subunit 2: dltC (GSN03_06960).
- Pyruvate <=> D-Alanine. D-Amino acid + Pyruvate <=> 2-Oxo acid + D-Alanine (R01344, EC 2.6.1.21). Catalysed by D-alanine transaminase: dat, GSN03_24870.
- Pyruvate <=> Mercaptopyruvate. Mercaptopyruvate + Thioredoxin <=> Hydrogen sulfide + Pyruvate + Thioredoxin disulfide (R03105, EC 2.8.1.2). Catalysed by thiosulfate/3-mercaptopyruvate sulfurtransferase: GSN03_07965.
- L-Cysteine <=> D-Cysteine (R00903, EC 5.1.1.10). Catalysed by amino-acid racemase: GSN03_10665, GSN03_22630.
- D-Cysteine <=> Pyruvate. D-Cysteine + H2O <=> Hydrogen sulfide + Ammonia + Pyruvate (R01874, EC 4.4.1.15). Catalysed by D-cysteine desulfhydrase: GSN03_15310.
- 3-Sulfinylpyruvate <=> 3-Sulfino-L-alanine. 3-Sulfino-L-alanine + 2-Oxoglutarate <=> 3-Sulfinylpyruvate + L-Glutamate (R02619, EC 2.6.1.1). Catalysed by aspartate aminotransferase: aspB.
- L-Cysteine + [Enzyme]-cysteine <=> [Enzyme]-S-sulfanylcysteine. [Enzyme]-cysteine + L-Cysteine <=> [Enzyme]-S-sulfanylcysteine + L-Alanine (R07460, EC 2.8.1.7). Catalysed by cysteine desulfurase: GSN03_20925, GSN03_21085, GSN03_22100.
- Taurine <=> Sulfoacetaldehyde. Taurine + Pyruvate <=> Sulfoacetaldehyde + L-Alanine (R05652, EC 2.6.1.77). Catalysed by taurine-pyruvate aminotransferase: GSN03_08150, GSN03_16365.
- Mercaptopyruvate <=> L-Cysteine. L-Cysteine + 2-Oxoglutarate <=> Mercaptopyruvate + Glutamate (R00896, EC 2.6.1.1). Catalysed by aspartate aminotransferase: aspB.
- Phosphoenolpyruvate <=> Pyruvate. Nucleoside triphosphate + Pyruvate <=> NDP + Phosphoenolpyruvate (R02320, EC 2.7.1.40). Catalysed by pyruvate kinase: GSN03_15840, pyk.
- Oxaloacetate <=> L-Aspartate. L-Aspartate + H2O + Oxygen <=> Oxaloacetate + Ammonia + Hydrogen peroxide (R00357, EC 1.4.3.16, 1.4.3.2). Catalysed by L-aspartate oxidase: nadB; L-amino-acid oxidase: GSN03_09425, GSN03_09860.
- 2-Oxoglutarate <=> Succinyl-CoA. 2-Oxoglutarate + CoA + NAD+ <=> Succinyl-CoA + CO2 + NADH + H+ (R08549, EC 1.2.1.105). Catalysed by 2-oxoglutarate dehydrogenase E1 component: odhA; dihydrolipoyl dehydrogenase: lpdA; 2-oxoglutarate dehydrogenase E2 component (dihydrolipoamide succinyltransferase): odhB.
- D-Glutamate <=> D-Glutamine. D-Glutamine + H2O <=> D-Glutamate + Ammonia (R01579, EC 3.5.1.2). Catalysed by glutaminase: glsA; phosphoribosylformylglycinamidine synthase subunit PurQ / glutaminase: purQ.
- L-Glutamine <=> D-Glutamine (R00579, EC 5.1.1.10). Catalysed by amino-acid racemase: GSN03_10665, GSN03_22630.
- 5'-Methylthioadenosine <=> 5'-S-Methyl-5'-thioinosine. 5'-Methylthioadenosine + H2O <=> 5'-S-Methyl-5'-thioinosine + Ammonia (R09660, EC 3.5.4.31). Catalysed by 5-methylthioadenosine/S-adenosylhomocysteine deaminase: GSN03_09070.
- 2-Hydroxy-6-oxoocta-2,4,7-trienoate <=> 3-Vinylcatechol. 3-Vinylcatechol + Oxygen <=> 2-Hydroxy-6-oxoocta-2,4,7-trienoate (R05404, EC 1.13.11.2). Catalysed by catechol 2,3-dioxygenase: GSN03_16700, GSN03_20740.
- 2-Methylpropanoyl-CoA <=> 2-Methylprop-2-enoyl-CoA. 2-Methylpropanoyl-CoA + Acceptor <=> 2-Methylprop-2-enoyl-CoA + Reduced acceptor (R02661, EC 1.3.8.1). Catalysed by butyryl-CoA dehydrogenase: acdA.
- (S)-3-Hydroxyisobutyrate <=> (S)-Methylmalonate semialdehyde. (S)-3-Hydroxyisobutyrate + NAD+ <=> (S)-Methylmalonate semialdehyde + NADH + H+ (R05066, EC 1.1.1.31). Catalysed by 3-hydroxyisobutyrate dehydrogenase: GSN03_11485.
- (S)-Methylmalonate semialdehyde <=> Propanoyl-CoA. (S)-Methylmalonate semialdehyde + CoA + NAD+ <=> Propanoyl-CoA + CO2 + NADH + H+ (R00935, EC 1.2.1.27). Catalysed by malonate-semialdehyde dehydrogenase (acetylating) / methylmalonate-semialdehyde dehydrogenase: mmsA.
- (S)-Methylmalonate semialdehyde <=> Methylmalonate. (S)-Methylmalonate semialdehyde + NAD+ + H2O <=> Methylmalonate + NADH + H+ (R03869, EC 1.2.1.3). Catalysed by aldehyde dehydrogenase (NAD+): GSN03_06520, GSN03_13660, dhaS, GSN03_27000.
- (S)-Methylmalonate semialdehyde <=> L-3-Aminoisobutanoate. L-3-Aminoisobutanoate + 2-Oxoglutarate <=> (S)-Methylmalonate semialdehyde + L-Glutamate (R04188, EC 2.6.1.22). Catalysed by 4-aminobutyrate aminotransferase / (S)-3-amino-2-methylpropionate transaminase / 5-aminovalerate transaminase: gabT.
- 2-Methylpropanoyl-CoA <=> [Dihydrolipoyllysine-residue (2-methylpropanoyl)transferase] S-(2-methylpropanoyl)dihydrolipoyllysine. 2-Methylpropanoyl-CoA + Enzyme N6-(dihydrolipoyl)lysine <=> CoA + [Dihydrolipoyllysine-residue (2-methylpropanoyl)transferase] S-(2-methylpropanoyl)dihydrolipoyllysine (R02662, EC 2.3.1.168). Catalysed by 2-oxoisovalerate dehydrogenase E2 component (dihydrolipoyl transacylase): GSN03_19750.
- Phenylpyruvate <=> 2-Hydroxyphenylacetate. Phenylpyruvate + Oxygen <=> 2-Hydroxyphenylacetate + CO2 (R01372, EC 1.13.11.27). Catalysed by 4-hydroxyphenylpyruvate dioxygenase: hppD.
- D-Phenylalanine <=> Phenylpyruvate. D-Phenylalanine + 2-Oxoglutarate <=> Phenylpyruvate + D-Glutamate (R01582, EC 2.6.1.21). Catalysed by D-alanine transaminase: dat, GSN03_24870.
- L-Phenylalanine <=> Phenylpyruvate. L-Phenylalanine + H2O + Oxygen <=> Phenylpyruvate + Ammonia + Hydrogen peroxide (R00689, EC 1.4.3.2). Catalysed by L-amino-acid oxidase: GSN03_09425, GSN03_09860.
- 2-Phenylacetamide <=> Phenylacetic acid. 2-Phenylacetamide + H2O <=> Phenylacetic acid + Ammonia (R02540, EC 3.5.1.4). Catalysed by amidase: GSN03_09405, GSN03_13240.
- 2,5-Dihydroxybenzoate <=> Maleylpyruvate. 2,5-Dihydroxybenzoate + Oxygen <=> Maleylpyruvate (R02656, EC 1.13.11.4). Catalysed by gentisate 1,2-dioxygenase: GSN03_14670.
- L-Phenylalanine <=> L-Tyrosine. Tetrahydrobiopterin + L-Phenylalanine + Oxygen <=> Dihydrobiopterin + L-Tyrosine + H2O (R01795, EC 1.14.16.1). Catalysed by phenylalanine-4-hydroxylase: GSN03_20730.
- 4-Hydroxyphenylacetate <=> 3,4-Dihydroxyphenylacetate. 4-Hydroxyphenylacetate + Oxygen + NADH + H+ <=> 3,4-Dihydroxyphenylacetate + NAD+ + H2O (R02698, EC 1.14.14.9). Catalysed by anthranilate 3-monooxygenase (FAD) / 4-hydroxyphenylacetate 3-monooxygenase: GSN03_10105.
- Mandelonitrile <=> Prunasin. Prunasin + H2O <=> Mandelonitrile + D-Glucose (R02558, EC 3.2.1.21). Catalysed by beta-glucosidase: GSN03_14415.
- Prunasin <=> Amygdalin. Prunasin + D-Glucose <=> Amygdalin + H2O (R02985, EC 3.2.1.21). Catalysed by beta-glucosidase: GSN03_14415.
- Quercetin <=> Isoquercitrin. Isoquercitrin + H2O <=> Quercetin + beta-D-Glucose (R13065, EC 3.2.1.21). Catalysed by beta-glucosidase: GSN03_14415.
- Itaconate <=> Itaconyl-CoA. ATP + Itaconate + CoA <=> ADP + Orthophosphate + Itaconyl-CoA (R02404, EC 6.2.1.5). Catalysed by succinyl-CoA synthetase alpha subunit: sucD; succinyl-CoA synthetase beta subunit: sucC.
- Glycerone phosphate <=> Methylglyoxal. Glycerone phosphate <=> Methylglyoxal + Orthophosphate (R01016, EC 4.2.3.3). Catalysed by methylglyoxal synthase: mgsA (GSN03_07770).
- GTP <=> Guanosine 3'-diphosphate 5'-triphosphate. ATP + GTP <=> AMP + Guanosine 3'-diphosphate 5'-triphosphate (R00429, EC 2.7.6.5). Catalysed by GTP diphosphokinase / guanosine-3',5'-bis(diphosphate) 3'-diphosphatase: GSN03_11980, relA (GSN03_20970); GTP pyrophosphokinase: GSN03_06155, GSN03_20670.
- Guanosine 3'-diphosphate 5'-triphosphate <=> Guanosine 3',5'-bis(diphosphate). Guanosine 3'-diphosphate 5'-triphosphate + H2O <=> Guanosine 3',5'-bis(diphosphate) + Orthophosphate (R03409, EC 3.6.1.11, 3.6.1.40). Catalysed by exopolyphosphatase / guanosine-5'-triphosphate,3'-diphosphate pyrophosphatase: ppx (GSN03_18910).
- Guanosine 3',5'-bis(diphosphate) <=> GDP. Guanosine 3',5'-bis(diphosphate) + H2O <=> GDP + Diphosphate (R00336, EC 3.1.7.2). Catalysed by GTP diphosphokinase / guanosine-3',5'-bis(diphosphate) 3'-diphosphatase: GSN03_11980, relA.
- GDP <=> GTP. GTP + Pyruvate <=> GDP + Phosphoenolpyruvate (R00430, EC 2.7.1.40). Catalysed by pyruvate kinase: GSN03_15840, pyk.
- Guanosine <=> Guanine. Guanosine + H2O <=> Guanine + D-Ribose (R01677, EC 3.2.2.1). Catalysed by purine nucleosidase: GSN03_16790, GSN03_24390.
- Guanine <=> GMP. GMP + Diphosphate <=> Guanine + 5-Phospho-alpha-D-ribose 1-diphosphate (R01229, EC 2.4.2.22, 2.4.2.8). Catalysed by hypoxanthine phosphoribosyltransferase: hpt (GSN03_00365), hpt (GSN03_22980); xanthine phosphoribosyltransferase: GSN03_07930.
- Xanthosine <=> Xanthine. Xanthosine + H2O <=> Xanthine + D-Ribose (R02143, EC 3.2.2.1). Catalysed by purine nucleosidase: GSN03_16790, GSN03_24390.
- Xanthine <=> Xanthosine 5'-phosphate. Xanthosine 5'-phosphate + Diphosphate <=> Xanthine + 5-Phospho-alpha-D-ribose 1-diphosphate (R02142, EC 2.4.2.22, 2.4.2.8). Catalysed by hypoxanthine phosphoribosyltransferase: hpt; xanthine phosphoribosyltransferase: GSN03_07930.
- Xanthosine 5'-phosphate <=> Xanthosine. Xanthosine 5'-phosphate + H2O <=> Xanthosine + Orthophosphate (R02719, EC 3.1.3.5). Catalysed by 5'-nucleotidase: GSN03_19455.
- Xanthosine <=> Xanthine. Xanthosine + Orthophosphate <=> Xanthine + alpha-D-Ribose 1-phosphate (R02297, EC 2.4.2.1). Catalysed by purine-nucleoside phosphorylase: GSN03_19385; purine-nucleoside phosphorylase: deoD.
- dGTP <=> dGMP. dGTP + H2O <=> dGMP + Diphosphate (R01855, EC 3.6.1.-). Catalysed by XTP/dITP diphosphohydrolase: GSN03_21335.
- Deoxyguanosine <=> dGMP. ATP + Deoxyguanosine <=> ADP + dGMP (R01967, EC 2.7.1.113). Catalysed by deoxyguanosine kinase: GSN03_00105.
- Deoxyguanosine <=> dGMP. dGMP + H2O <=> Deoxyguanosine + Orthophosphate (R01968, EC 3.1.3.5). Catalysed by 5'-nucleotidase: GSN03_19455.
- Deoxyguanosine <=> Guanine. Deoxyguanosine + Orthophosphate <=> Guanine + 2-Deoxy-D-ribose 1-phosphate (R01969, EC 2.4.2.1). Catalysed by purine-nucleoside phosphorylase: GSN03_19385; purine-nucleoside phosphorylase: deoD.
- GTP <=> dGTP. GTP + Formate <=> dGTP + CO2 + H2O (R11633, EC 1.1.98.6). Catalysed by ribonucleoside-triphosphate reductase (formate): GSN03_16970.
- Dihydrofolate <=> Folate. Dihydrofolate + NAD+ <=> Folate + NADH + H+ (R02235, EC 1.5.1.3). Catalysed by dihydrofolate reductase: dfrA.
- Folate <=> Tetrahydrofolate. Tetrahydrofolate + 2 NAD+ <=> Folate + 2 NADH + 2 H+ (R00937, EC 1.5.1.3). Catalysed by dihydrofolate reductase: dfrA.
- Folinic acid <=> 5,10-Methenyltetrahydrofolate. ATP + Folinic acid + H+ <=> ADP + Orthophosphate + 5,10-Methenyltetrahydrofolate (R02301, EC 6.3.3.2). Catalysed by 5-formyltetrahydrofolate cyclo-ligase: GSN03_20305.
- Tetrahydrofolate <=> 10-Formyltetrahydrofolate. L-Methionyl-tRNA + 10-Formyltetrahydrofolate <=> Tetrahydrofolate + N-Formylmethionyl-tRNA (R03940, EC 2.1.2.9). Catalysed by methionyl-tRNA formyltransferase: GSN03_18265.
- Tetrahydrofolate <=> 5,10-Methenyltetrahydrofolate. 5'-Phosphoribosylglycinamide + 5,10-Methenyltetrahydrofolate + H2O <=> 5'-Phosphoribosyl-N-formylglycinamide + Tetrahydrofolate (R04326, EC 2.1.2.2). Catalysed by phosphoribosylglycinamide formyltransferase 1: purN.
- Folate <=> Tetrahydrofolate. Tetrahydrofolate + 2 NADP+ <=> Folate + 2 NADPH + 2 H+ (R00940, EC 1.5.1.3). Catalysed by dihydrofolate reductase: dfrA.
- Dihydrofolate <=> Folate. Dihydrofolate + NADP+ <=> Folate + NADPH + H+ (R02236, EC 1.5.1.3). Catalysed by dihydrofolate reductase: dfrA.
- L-Methionine <=> 4-Methylthio-2-oxobutanoic acid. L-Methionine + H2O + Oxygen <=> 4-Methylthio-2-oxobutanoic acid + Ammonia + Hydrogen peroxide (R00648, EC 1.4.3.2). Catalysed by L-amino-acid oxidase: GSN03_09425, GSN03_09860.
- L-Methionine <=> Methanethiol. O-Acetyl-L-homoserine + Methanethiol <=> L-Methionine + Acetate (R00651, EC 2.5.1.49). Catalysed by O-acetylhomoserine (thiol)-lyase: GSN03_25900.
- Thiosulfate <=> Sulfite. Thiosulfate + Cyanide ion <=> Sulfite + Thiocyanate (R01931, EC 2.8.1.1). Catalysed by thiosulfate/3-mercaptopyruvate sulfurtransferase: GSN03_07965.
- P1,P4-Bis(5'-adenosyl)tetraphosphate <=> ADP. P1,P4-Bis(5'-adenosyl)tetraphosphate + H2O <=> 2 ADP (R00125, EC 3.6.1.41). Catalysed by bis(5'-nucleosyl)-tetraphosphatase (symmetrical): GSN03_20625.
- Adenosine <=> Adenine. Adenosine + H2O <=> Adenine + D-Ribose (R01245, EC 3.2.2.1). Catalysed by purine nucleosidase: GSN03_16790, GSN03_24390.
- Adenosine <=> Adenine. Adenosine + Orthophosphate <=> Adenine + alpha-D-Ribose 1-phosphate (R01561, EC 2.4.2.1). Catalysed by purine-nucleoside phosphorylase: GSN03_19385; purine-nucleoside phosphorylase: deoD; purine-nucleoside/S-methyl-5'-thioadenosine phosphorylase / adenosine deaminase: pgeF.
- AMP <=> Adenine. AMP + Diphosphate <=> Adenine + 5-Phospho-alpha-D-ribose 1-diphosphate (R00190, EC 2.4.2.7). Catalysed by adenine phosphoribosyltransferase: GSN03_20975.
- dATP <=> dADP. dATP + Pyruvate <=> dADP + Phosphoenolpyruvate (R01138, EC 2.7.1.40). Catalysed by pyruvate kinase: GSN03_15840, pyk.
- dADP <=> dAMP. ATP + dAMP <=> ADP + dADP (R01547, EC 2.7.4.3). Catalysed by adenylate kinase: GSN03_00715.
- dAMP <=> Deoxyadenosine. dAMP + H2O <=> Deoxyadenosine + Orthophosphate (R02088, EC 3.1.3.5). Catalysed by 5'-nucleotidase: GSN03_19455.
- Deoxyadenosine <=> Adenine. Deoxyadenosine + Orthophosphate <=> Adenine + 2-Deoxy-D-ribose 1-phosphate (R02557, EC 2.4.2.1). Catalysed by purine-nucleoside phosphorylase: GSN03_19385; purine-nucleoside phosphorylase: deoD.
- dAMP <=> Deoxyadenosine. ATP + Deoxyadenosine <=> ADP + dAMP (R02089, EC 2.7.1.76). Catalysed by deoxyadenosine/deoxycytidine kinase: GSN03_00100.
- ATP <=> dATP. ATP + Formate <=> dATP + CO2 + H2O (R11634, EC 1.1.98.6). Catalysed by ribonucleoside-triphosphate reductase (formate): GSN03_16970.
- L-Methionine <=> Methanethiol. L-Methionine + H2O <=> Methanethiol + Ammonia + 2-Oxobutanoate (R00654, EC 4.4.1.11). Catalysed by methionine-gamma-lyase: megL (GSN03_22130).
- L-Methionine <=> L-Methionine S-oxide. L-Methionine + Thioredoxin disulfide + H2O <=> L-Methionine S-oxide + Thioredoxin (R02025, EC 1.8.4.14). Catalysed by L-methionine (R)-S-oxide reductase: GSN03_22125.
- Cob(I)yrinate a,c diamide <=> Adenosyl cobyrinate a,c diamide. Cob(I)yrinate a,c diamide + ATP <=> Adenosyl cobyrinate a,c diamide + Triphosphate (R05220, EC 2.5.1.17). Catalysed by cob(I)alamin adenosyltransferase: GSN03_07490.
- 1-(5'-Phosphoribosyl)-5-amino-4-imidazolecarboxamide <=> 5-Amino-4-imidazolecarboxyamide. 1-(5'-Phosphoribosyl)-5-amino-4-imidazolecarboxamide + Diphosphate <=> 5-Amino-4-imidazolecarboxyamide + 5-Phospho-alpha-D-ribose 1-diphosphate (R04378, EC 2.4.2.7). Catalysed by adenine phosphoribosyltransferase: GSN03_20975.
- Inosine <=> Hypoxanthine. Inosine + H2O <=> Hypoxanthine + D-Ribose (R01770, EC 3.2.2.1). Catalysed by purine nucleosidase: GSN03_16790, GSN03_24390.
- Hypoxanthine <=> Deoxyinosine. Deoxyinosine + Orthophosphate <=> Hypoxanthine + 2-Deoxy-D-ribose 1-phosphate (R02748, EC 2.4.2.1). Catalysed by purine-nucleoside phosphorylase: GSN03_19385; purine-nucleoside phosphorylase: deoD.
- IMP <=> Hypoxanthine. IMP + Diphosphate <=> Hypoxanthine + 5-Phospho-alpha-D-ribose 1-diphosphate (R01132, EC 2.4.2.8). Catalysed by hypoxanthine phosphoribosyltransferase: hpt.
- IMP <=> GMP. IMP + Ammonia + NADP+ <=> GMP + NADPH + H+ (R01134, EC 1.7.1.7). Catalysed by GMP reductase: guaC (GSN03_26120).
- Dimethylallyl diphosphate <=> tRNA containing 6-isopentenyladenosine. Dimethylallyl diphosphate + tRNA adenine <=> Diphosphate + tRNA containing 6-isopentenyladenosine (R01122, EC 2.5.1.75). Catalysed by tRNA dimethylallyltransferase: miaA (GSN03_17460).
- 3-Methyl-2-oxobutanoic acid <=> L-Valine. L-Valine + H2O + NAD+ <=> 3-Methyl-2-oxobutanoic acid + Ammonia + NADH + H+ (R01434, EC 1.4.1.9). Catalysed by leucine dehydrogenase: GSN03_19775.
- 3-Methyl-2-oxobutanoic acid <=> [Dihydrolipoyllysine-residue (2-methylpropanoyl)transferase] S-(2-methylpropanoyl)dihydrolipoyllysine. 3-Methyl-2-oxobutanoic acid + Enzyme N6-(lipoyl)lysine <=> [Dihydrolipoyllysine-residue (2-methylpropanoyl)transferase] S-(2-methylpropanoyl)dihydrolipoyllysine + CO2 (R01701, EC 1.2.4.4). Catalysed by 2-oxoisovalerate dehydrogenase E1 component subunit alpha: bfmBAA; 2-oxoisovalerate dehydrogenase E1 component subunit beta: bfmBAB.
- 2-Oxobutanoate <=> Propanoyl-CoA. 2-Oxobutanoate + CoA <=> Propanoyl-CoA + Formate (R06987, EC 2.3.1.54). Catalysed by formate C-acetyltransferase: pflB.
- 2-Oxobutanoate <=> 2-(alpha-Hydroxypropyl)thiamine diphosphate. 2-Oxobutanoate + Thiamin diphosphate <=> 2-(alpha-Hydroxypropyl)thiamine diphosphate + CO2 (R10996, EC 1.2.4.4). Catalysed by 2-oxoisovalerate dehydrogenase E1 component subunit alpha: bfmBAA; 2-oxoisovalerate dehydrogenase E1 component subunit beta: bfmBAB.
- 2-(alpha-Hydroxypropyl)thiamine diphosphate <=> Enzyme N6-(S-propyldihydrolipoyl)lysine. 2-(alpha-Hydroxypropyl)thiamine diphosphate + Enzyme N6-(lipoyl)lysine <=> Enzyme N6-(S-propyldihydrolipoyl)lysine + Thiamin diphosphate (R10997, EC 1.2.4.4). Catalysed by 2-oxoisovalerate dehydrogenase E1 component subunit alpha: bfmBAA; 2-oxoisovalerate dehydrogenase E1 component subunit beta: bfmBAB.
- (S)-3-Methyl-2-oxopentanoic acid <=> L-Isoleucine. L-Isoleucine + NAD+ + H2O <=> (S)-3-Methyl-2-oxopentanoic acid + Ammonia + NADH + H+ (R02196, EC 1.4.1.9). Catalysed by leucine dehydrogenase: GSN03_19775.
- (S)-3-Methyl-2-oxopentanoic acid <=> [Dihydrolipoyllysine-residue (2-methylpropanoyl)transferase] S-(2-methylbutanoyl)dihydrolipoyllysine. (S)-3-Methyl-2-oxopentanoic acid + Enzyme N6-(lipoyl)lysine <=> [Dihydrolipoyllysine-residue (2-methylpropanoyl)transferase] S-(2-methylbutanoyl)dihydrolipoyllysine + CO2 (R04225, EC 1.2.4.4). Catalysed by 2-oxoisovalerate dehydrogenase E1 component subunit alpha: bfmBAA; 2-oxoisovalerate dehydrogenase E1 component subunit beta: bfmBAB.
- (S)-2-Methylbutanoyl-CoA <=> [Dihydrolipoyllysine-residue (2-methylpropanoyl)transferase] S-(2-methylbutanoyl)dihydrolipoyllysine. (S)-2-Methylbutanoyl-CoA + Enzyme N6-(dihydrolipoyl)lysine <=> CoA + [Dihydrolipoyllysine-residue (2-methylpropanoyl)transferase] S-(2-methylbutanoyl)dihydrolipoyllysine (R03174, EC 2.3.1.168). Catalysed by 2-oxoisovalerate dehydrogenase E2 component (dihydrolipoyl transacylase): GSN03_19750.
- D-Fructose 1-phosphate <=> Glycerone phosphate. D-Fructose 1-phosphate <=> Glycerone phosphate + D-Glyceraldehyde (R02568, EC 4.1.2.13). Catalysed by fructose-bisphosphate aldolase, class II: GSN03_25575.
- D-Fructose 1-phosphate <=> D-Fructose 1,6-bisphosphate. ATP + D-Fructose 1-phosphate <=> ADP + D-Fructose 1,6-bisphosphate (R13203, EC 2.7.1.56). Catalysed by 1-phosphofructokinase: pfkB (GSN03_17480).
- D-Fructose <=> D-Fructose 1-phosphate. Protein N(pi)-phospho-L-histidine + D-Fructose <=> Protein histidine + D-Fructose 1-phosphate (R03232, EC 2.7.1.202). Catalysed by fructose PTS system EIIBC or EIIC component: GSN03_17475.
- beta-D-Glucose <=> beta-D-Glucose 6-phosphate. ATP + beta-D-Glucose <=> ADP + beta-D-Glucose 6-phosphate (R01600, EC 2.7.1.2). Catalysed by glucokinase: glcK.
- alpha-D-Glucose <=> Dextrin. Dextrin + H2O <=> D-Glucose + Dextrin (R01791, EC 3.2.1.10). Catalysed by oligo-1,6-glucosidase: GSN03_19010.
- alpha-D-Glucose 6-phosphate <=> alpha-D-Glucose. Protein N(pi)-phospho-L-histidine + D-Glucose <=> Protein histidine + alpha-D-Glucose 6-phosphate (R02738, EC 2.7.1.199). Catalysed by sugar PTS system EIIA component: GSN03_25500; glucose PTS system EIICBA or EIICB component: ptsG (GSN03_19195).
- CTP <=> CMP. CTP + H2O <=> CMP + Diphosphate (R00515, EC 3.6.1.-). Catalysed by nucleoside triphosphate pyrophosphatase: GSN03_21200.
- CMP <=> Cytidine. CMP + H2O <=> Cytidine + Orthophosphate (R00511, EC 3.1.3.5). Catalysed by 5'-nucleotidase: GSN03_19455.
- Cytidine <=> Uridine. Cytidine + H2O <=> Uridine + Ammonia (R01878, EC 3.5.4.5). Catalysed by cytidine deaminase: GSN03_09250, GSN03_20475.
- Cytidine <=> Cytosine. Cytidine + Orthophosphate <=> Cytosine + alpha-D-Ribose 1-phosphate (R02296, EC 2.4.2.2). Catalysed by pyrimidine-nucleoside phosphorylase: GSN03_09245, GSN03_19380.
- CMP <=> Cytidine. ATP + Cytidine <=> ADP + CMP (R00513, EC 2.7.1.48). Catalysed by uridine kinase: GSN03_05300, GSN03_14515, GSN03_20840.
- CMP <=> Cytidine. UTP + Cytidine <=> UDP + CMP (R00516). Catalysed by uridine kinase: GSN03_05300, GSN03_14515, GSN03_20840.
- CMP <=> Cytidine. GTP + Cytidine <=> GDP + CMP (R00517, EC 2.7.1.48). Catalysed by uridine kinase: GSN03_05300, GSN03_14515, GSN03_20840.
- CMP <=> Cytidine. dATP + Cytidine <=> dADP + CMP (R01548). Catalysed by uridine kinase: GSN03_05300, GSN03_14515, GSN03_20840.
- CMP <=> Cytidine. dGTP + Cytidine <=> dGDP + CMP (R02091). Catalysed by uridine kinase: GSN03_05300, GSN03_14515, GSN03_20840.
- CMP <=> Cytidine. dCTP + Cytidine <=> dCDP + CMP (R02371). Catalysed by uridine kinase: GSN03_05300, GSN03_14515, GSN03_20840.
- CMP <=> Cytidine. dUTP + Cytidine <=> dUDP + CMP (R02372). Catalysed by uridine kinase: GSN03_05300, GSN03_14515, GSN03_20840.
- CDP <=> CMP. ATP + CMP <=> ADP + CDP (R00512, EC 2.7.4.25). Catalysed by CMP/dCMP kinase: GSN03_07585.
- dUDP <=> dUMP. ATP + dUMP <=> ADP + dUDP (R02098, EC 2.7.4.9). Catalysed by dTMP kinase: GSN03_00185.
- dUMP <=> dCMP. dCMP + H2O <=> dUMP + Ammonia (R01663, EC 3.5.4.12). Catalysed by dCMP deaminase: GSN03_20600.
- dUTP <=> UTP. UTP + Formate <=> dUTP + CO2 + H2O (R11635, EC 1.1.98.6). Catalysed by ribonucleoside-triphosphate reductase (formate): GSN03_16970.
- CTP <=> dCTP. CTP + Formate <=> dCTP + CO2 + H2O (R11636, EC 1.1.98.6). Catalysed by ribonucleoside-triphosphate reductase (formate): GSN03_16970.
- L-Lysine <=> (3S)-3,6-Diaminohexanoate (R00461, EC 5.4.3.2). Catalysed by lysine 2,3-aminomutase: ablA (GSN03_11035).
- D-Lysine <=> 6-Amino-2-oxohexanoate. D-Lysine + 2-Oxo acid <=> 6-Amino-2-oxohexanoate + D-Amino acid (R02851, EC 2.6.1.21). Catalysed by D-alanine transaminase: dat, GSN03_24870.
- L-Serine <=> D-Serine (R00589, EC 5.1.1.10). Catalysed by amino-acid racemase: GSN03_10665, GSN03_22630.
- D-Serine <=> Pyruvate. D-Serine <=> Pyruvate + Ammonia (R00221, EC 4.3.1.18). Catalysed by D-serine dehydratase: GSN03_08695.
- L-Serine <=> Dehydroalanine. L-Serine <=> Dehydroalanine + H2O (R00590, EC 4.3.1.17). Catalysed by L-serine dehydratase: sdaAA, sdaAB.
- L-Serine <=> 5,10-Methylenetetrahydromethanopterin. L-Serine + 5,6,7,8-Tetrahydromethanopterin <=> 5,10-Methylenetetrahydromethanopterin + Glycine + H2O (R09099, EC 2.1.2.1). Catalysed by glycine hydroxymethyltransferase: glyA.
- Uroporphyrinogen I <=> Coproporphyrinogen I. Uroporphyrinogen I <=> Coproporphyrinogen I + 4 CO2 (R04972, EC 4.1.1.37). Catalysed by uroporphyrinogen decarboxylase: hemE.
- Heme <=> Heme O. Heme + H2O + trans,trans-Farnesyl diphosphate <=> Heme O + Diphosphate (R07411, EC 2.5.1.141). Catalysed by heme o synthase: ctaB (GSN03_18655).
- Heme O <=> Heme A. Heme O + H2O + 2 Acceptor <=> Heme A + 2 Reduced acceptor (R07412, EC 1.17.99.9). Catalysed by heme a synthase: ctaA (GSN03_18660).
- L-Proline <=> Hydroxyproline. L-Proline + 2-Oxoglutarate + Oxygen <=> Hydroxyproline + Succinate + CO2 (R01252, EC 1.14.11.2). Catalysed by prolyl 4-hydroxylase: GSN03_20160.
- Hydroxyproline <=> L-1-Pyrroline-3-hydroxy-5-carboxylate. Hydroxyproline + NAD+ <=> L-1-Pyrroline-3-hydroxy-5-carboxylate + NADH + H+ (R03291, EC 1.5.1.2). Catalysed by pyrroline-5-carboxylate reductase: GSN03_01035, proC, proI.
- Hydroxyproline <=> L-1-Pyrroline-3-hydroxy-5-carboxylate. Hydroxyproline + NADP+ <=> L-1-Pyrroline-3-hydroxy-5-carboxylate + NADPH + H+ (R03293, EC 1.5.1.2). Catalysed by pyrroline-5-carboxylate reductase: GSN03_01035, proC, proI.
- L-Proline <=> D-Proline (R01255, EC 5.1.1.4). Catalysed by proline racemase: GSN03_04970, GSN03_13675.
- alpha-D-Ribose 1-phosphate <=> D-Ribose 5-phosphate (R01057, EC 5.4.2.2, 5.4.2.7). Catalysed by phosphoglucomutase: GSN03_23505; phosphopentomutase: deoB (GSN03_19390).
- UMP <=> UTP. UTP + H2O <=> UMP + Diphosphate (R00662, EC 3.6.1.-). Catalysed by nucleoside triphosphate pyrophosphatase: GSN03_21200.
- UMP <=> Uridine. UMP + H2O <=> Uridine + Orthophosphate (R00963, EC 3.1.3.5). Catalysed by 5'-nucleotidase: GSN03_19455.
- UMP <=> Uracil. UMP + Diphosphate <=> Uracil + 5-Phospho-alpha-D-ribose 1-diphosphate (R00966, EC 2.4.2.9). Catalysed by uracil phosphoribosyltransferase: GSN03_25475; pyrimidine operon attenuation protein / uracil phosphoribosyltransferase: pyrR (GSN03_18390).
- UMP <=> Uridine. UTP + Uridine <=> UDP + UMP (R00967). Catalysed by uridine kinase: GSN03_05300, GSN03_14515, GSN03_20840.
- UMP <=> Uridine. GTP + Uridine <=> GDP + UMP (R00968, EC 2.7.1.48). Catalysed by uridine kinase: GSN03_05300, GSN03_14515, GSN03_20840.
- UMP <=> Uridine. ITP + Uridine <=> IDP + UMP (R00970). Catalysed by uridine kinase: GSN03_05300, GSN03_14515, GSN03_20840.
- UMP <=> Uridine. dGTP + Uridine <=> dGDP + UMP (R01880). Catalysed by uridine kinase: GSN03_05300, GSN03_14515, GSN03_20840.
- UMP <=> Uridine. dTTP + Uridine <=> dTDP + UMP (R02097). Catalysed by uridine kinase: GSN03_05300, GSN03_14515, GSN03_20840.
- UMP <=> Uridine. dCTP + Uridine <=> dCDP + UMP (R02327). Catalysed by uridine kinase: GSN03_05300, GSN03_14515, GSN03_20840.

This pathway is Metabolic pathways - Bacillus nitratireducens.
KEGG pathway bnt01100
